220927.3 (emmamglass/ProbioticsAndWomensHealth): Chloroalkane and chloroalkene degradation
Organism: Mycobacterium saskatchewanense
9 reactions and 54 genes.
The model file names no subsystems; reactions are grouped by the subsystem or pathway that their identifiers have in BiGG, VMH, KEGG or MetaCyc, so a group may be only a fragment of its pathway.
The model names genes by KEGG entries, such as pbut:DTO10_25255. These are probably homologs, not this organism's own genes.

1. cis-1,3-Dichloropropene chlorohydrolase (rxn03669_c), EC 3.8.1.5
   cis-1,3-Dichloropropene + H2O <-> H+ + Cl- + cis-3-Chloro-2-propene-1-ol  (cytosol)
   Genes: pbut:DTO10_25255 or mmin:MMIN_04590 or bsol:FSW04_09560 or ome:OLMES_3894 or mrm:A7982_13493 or rhoz:GXP67_10580 or rrd:RradSPS_1846 or mll:B1R94_11540 or mkn:MKAN_13670 or pact:CA264_05120 or mfj:MFLOJ_58400 or miz:BAB75_07550 or mshg:MSG_04148

2. 1,2-Dichloroethane halidohydrolase (rxn03596_c), EC 3.8.1.5
   Dutch liquid + H2O <-> 2-Chloroethanol + H+ + Cl-  (cytosol)
   Genes: pbut:DTO10_25255 or mmin:MMIN_04590 or bsol:FSW04_09560 or ome:OLMES_3894 or mrm:A7982_13493 or rhoz:GXP67_10580 or rrd:RradSPS_1846 or mll:B1R94_11540 or mkn:MKAN_13670 or pact:CA264_05120 or mfj:MFLOJ_58400 or miz:BAB75_07550 or mshg:MSG_04148

3. trans-1,3-Dichloropropene chlorohydrolase (rxn03668_c), EC 3.8.1.5
   trans-1,3-Dichloropropene + H2O <-> trans-3-Chloro-2-propene-1-ol + H+ + Cl-  (cytosol)
   Genes: pbut:DTO10_25255 or mmin:MMIN_04590 or bsol:FSW04_09560 or ome:OLMES_3894 or mrm:A7982_13493 or rhoz:GXP67_10580 or rrd:RradSPS_1846 or mll:B1R94_11540 or mkn:MKAN_13670 or pact:CA264_05120 or mfj:MFLOJ_58400 or miz:BAB75_07550 or mshg:MSG_04148

4. cis-3-Chloro-2-propene-1-ol:NAD+ oxidoreductase (rxn14089_c), EC 1.1.1.1
   cis-3-Chloro-2-propene-1-ol + NAD <-> cis-3-Chloroallyl aldehyde + NADH + H+  (cytosol)
   Genes: mfj:MFLOJ_41770 or fal:FRAAL5274 or msm:MSMEG_6616 or mhas:MHAS_03650 or mmal:CKJ54_12165 or mdx:BTO20_12475 or efd:EFD32_0104 or rpb:RPB_1148 or bts:Btus_1061 or bde:BDP_1109 or mphl:MPHLCCUG_05060 or gpo:GPOL_c28920 or cgl:NCgl0219 or mpa:MAP_1613c or rhw:BFN03_10215 or bul:BW21_1944 or acac:EYQ97_13520 or tvo:TVG1348694 or lbj:LBJ_2359 or reh:H16_B0517

5. rxn06890 (rxn06890_c), EC 1.2.1.3
   H2O + cis-3-Chloroallyl aldehyde -> cis-3-Chloroacrylic acid + 3 H+  (cytosol)
   Genes: myo:OEM_06140 or mia:OCU_17300 or mit:OCO_12500 or mia:OCU_11780 or mav:MAV_5147 or src:M271_39495 or mit:OCO_48670 or bxe:Bxe_A3599 or sqz:FQU76_02815 or fal:FRAAL4114 or mgro:FZ046_07960 or mchi:AN480_05245 or mabl:MMASJCM_1031 or sld:T261_0279 or now:GBF35_42310 or rop:ROP_pROB01-04030 or bxe:Bxe_A0172

6. Chloroacetaldehyde:NAD+ oxidoreductase (rxn03598_c), EC 1.2.1.-, 1.2.1.3
   2-Chloroethanal + H2O + NAD <-> Chloroacetic acid + NADH + 2 H+  (cytosol)
   Genes: myo:OEM_06140 or mia:OCU_17300 or mit:OCO_12500 or mia:OCU_11780 or mav:MAV_5147 or src:M271_39495 or mit:OCO_48670 or bxe:Bxe_A3599 or sqz:FQU76_02815 or fal:FRAAL4114 or mgro:FZ046_07960 or mchi:AN480_05245 or mabl:MMASJCM_1031 or sld:T261_0279 or now:GBF35_42310 or rop:ROP_pROB01-04030 or bxe:Bxe_A0172

7. Reduced Ferredoxin:Acetylene Oxidoreductase (Atp-Hydrolysing) (rxn06926_c), EC 1.18.6.1
   Ethyne + H2O + ATP + H+ + Reducedferredoxin <-> Ethylene + ADP + Phosphate + Oxidizedferredoxin  (cytosol)
   Genes: geo:Geob_2455 or chd:Calhy_2145

8. Formaldehyde dehydrogenase (rxn33272_c), EC 1.2.1.46
   H2O + NAD + Formaldehyde <-> NADH + Formate + 2 H+  (cytosol)
   Genes: malk:MalAC0309_0109

9. ethylene oxide hydrolase (rxn04074_c), EC 3.3.2.10
   1,2-Ethanediol -> Ethylene oxide + H2O  (cytosol)
   Genes: tbh:Tbon_07320

Genes: mfj:MFLOJ_41770, fal:FRAAL5274, msm:MSMEG_6616, mhas:MHAS_03650, mmal:CKJ54_12165, mdx:BTO20_12475, efd:EFD32_0104, rpb:RPB_1148, bts:Btus_1061, bde:BDP_1109, mphl:MPHLCCUG_05060, gpo:GPOL_c28920, cgl:NCgl0219, mpa:MAP_1613c, rhw:BFN03_10215, bul:BW21_1944, acac:EYQ97_13520, tvo:TVG1348694, lbj:LBJ_2359, reh:H16_B0517, pbut:DTO10_25255, mmin:MMIN_04590, bsol:FSW04_09560, ome:OLMES_3894, mrm:A7982_13493, rhoz:GXP67_10580, rrd:RradSPS_1846, mll:B1R94_11540, mkn:MKAN_13670, pact:CA264_05120, mfj:MFLOJ_58400, miz:BAB75_07550, mshg:MSG_04148, myo:OEM_06140, mia:OCU_17300, mit:OCO_12500, mia:OCU_11780, mav:MAV_5147, src:M271_39495, mit:OCO_48670, bxe:Bxe_A3599, sqz:FQU76_02815, fal:FRAAL4114, mgro:FZ046_07960, mchi:AN480_05245, mabl:MMASJCM_1031, sld:T261_0279, now:GBF35_42310, rop:ROP_pROB01-04030, bxe:Bxe_A0172, geo:Geob_2455, chd:Calhy_2145, malk:MalAC0309_0109, tbh:Tbon_07320